892_or_mb1_mdr_rdr_dp_mb2_lib_bz_fix (JorgeAEP/JorgeEspejel_MasterThesis): Pyruvate metabolism
Organism: an organism or community that the file does not name
14 reactions and 15 genes.
The model file names no subsystems; reactions are grouped by the subsystem or pathway that their identifiers have in BiGG, VMH, KEGG or MetaCyc, so a group may be only a fragment of its pathway.

- Acetate + ATP ⇌ Diphosphate + Acetyl-adenylate in the cytosol. AADb, encoded by OIDAAP_04130 or OIDAAP_04700.
- CoA + Acetyl-adenylate ⇌ Acetyl-CoA + AMP in the cytosol. AADa, encoded by OIDAAP_04130 or OIDAAP_04700.
- Acetaldehyde + CoA + NAD+ ⇌ Acetyl-CoA + H+ + NADH in the cytosol. Acetaldehyde dehydrogenase (acetylating) (EC 1.2.1.10), encoded by OIDAAP_00333.
- Acetyl-CoA + Phosphate ⇌ Acetyl phosphate + CoA in the cytosol. Phosphotransacetylase (EC 2.3.1.8), encoded by OIDAAP_02159 or OIDAAP_02572.
- Acetate + ATP ⇌ Acetyl phosphate + ADP in the cytosol. Acetate kinase (EC 2.7.2.1, 2.7.2.15), encoded by OIDAAP_02573.
- Lipoamide + Hydroxy ethyl Thiamin diphosphate ⇌ Thiamine diphosphate + S-Acetyldihydrolipoamide in the cytosol. 2-alpha-Hydroxyethylthiamine diphosphate lipoamide, encoded by OIDAAP_03800.
- Acetate + ATP + CoA → Acetyl-CoA + AMP + Diphosphate in the cytosol. Acetyl-CoA synthetase (EC 6.2.1.1), encoded by OIDAAP_04130 or OIDAAP_04700.
- L-Lactaldehyde + NAD+ ⇌ H+ + Methylglyoxal + NADH in the cytosol. Alcohol dehydrogenase (L-lactaldehyde) (EC 1.1.1.21, 1.1.1.6, 1.1.1.78), encoded by OIDAAP_01413.
- Reduced glutathione + D-Lactaldehyde + NAD+ ⇌ H+ + (R)-S-Lactoylglutathione + NADH in the cytosol. D-Lactaldehyde NAD+ oxidoreductase (glutathione-formylating), encoded by OIDAAP_01413.
- D-Lactate + NAD+ ⇌ H+ + NADH + Pyruvate in the cytosol. D-lactate dehydrogenase (EC 1.1.1.28), encoded by OIDAAP_05314.
- L-Lactate + 2 Ferricytochrome c C42H52FeN8O6S2 → Pyruvate + 2 Ferrocytochrome c C42H53FeN8O6S2 + 2 H+ in the cytosol. L LACD, encoded by OIDAAP_05588.
- H+ + Oxaloacetate → CO2 + Pyruvate in the cytosol. Oxaloacetate decarboxylase (EC 1.1.1.38, 1.1.1.40, 4.1.1.3), encoded by OIDAAP_02519.
- Acetaldehyde + H+ + NADH ⇌ Ethanol + NAD+ in the cytosol. Alcohol dehydrogenase  reverse rxn  acetaldehyde   ethanol (EC 1.1.1.1, 1.1.1.71), encoded by OIDAAP_01413 or OIDAAP_01855 or OIDAAP_02050.
- Ethanol + NAD+ ⇌ Acetaldehyde + H+ + NADH in the cytosol. Alcohol dehydrogenase (ethanol) (EC 1.1.1.1, 1.1.1.71), encoded by OIDAAP_00333 or OIDAAP_01413 or OIDAAP_04775 or OIDAAP_05046.

Genes: OIDAAP_04130, OIDAAP_04700, OIDAAP_00333, OIDAAP_02573, OIDAAP_03800, OIDAAP_01413, OIDAAP_01855, OIDAAP_02050, OIDAAP_04775, OIDAAP_05046, OIDAAP_05314, OIDAAP_05588, OIDAAP_02519, OIDAAP_02159, OIDAAP_02572